Porphyrin and chlorophyll metabolism in Lactiplantibacillus plantarum ZJ316
Subsystem of 1284663.3 (emmamglass/PATHGENN), a genome-scale metabolic model of Lactiplantibacillus plantarum ZJ316. It holds 12 reactions and 15 genes.
The model file names no subsystems; reactions are grouped by the subsystem or pathway that their identifiers have in BiGG, VMH, KEGG or MetaCyc, so a group may be only a fragment of its pathway.
Identifiers like cmp:Cha6605_1889 are KEGG genes, often of other species, which seem to stand in for this genome's matching genes.

1. precorrin-8X methylmutase, EC 5.4.1.2, 5.4.99.60
   Cobalt-precorrin 8 ⇌ Cobyrinate + H+  (cytosol)
   Genes: cmp:Cha6605_1889

2. Precorrin 8X 11,12-methylmutase, EC 5.4.1.2, 5.4.99.61
   Precorrin 8 + 3 H+ ⇌ Hydrogenobyrinate  (cytosol)
   Genes: cmp:Cha6605_1889

3. CobT, EC 2.4.2.21
   Nicotinate ribonucleotide + Dimethylbenzimidazole ⇌ Niacin + alpha-Ribazole 5'-phosphate + H+  (cytosol)
   Genes: bpl:BURPS1106A_1037 or bpsa:BBU_1201

4. alpha-ribazole 5-phosphate phosphatase, EC 3.1.3.73
   H2O + alpha-Ribazole 5'-phosphate → alpha-Ribazole + Phosphate  (cytosol)
   Genes: thep:DYI95_010310 or bpro:PMF13cell1_03450 or lcx:LCA12A_0173

5. S-Adenosyl-L-Methionine:Cobalt-Precorrin-5B (C1)-Methyltransferase, EC 2.1.1.195
   Cobalt-precorrin 5B + S-Adenosyl-L-methionine ⇌ Cobalt-precorrin 6 + S-Adenosyl-homocysteine + H+  (cytosol)
   Genes: fpa:FPR_29210 or fpra:CG447_11805 or pth:PTH_0951

6. Uroporphyrinogen Methyltransferase, EC 2.1.1.107
   2 S-Adenosyl-L-methionine + UroporphyrinogenIII ⇌ Precorrin 2 + 2 S-Adenosyl-homocysteine + H+  (cytosol)
   Genes: tvu:AB849_013105

7. Hydroxymethylbilane hydro-lyase(cyclizing), EC 4.2.1.75
   Hydroxymethylbilane ⇌ UroporphyrinogenIII + H2O  (cytosol)
   Genes: tvu:AB849_013105

8. FCLT, EC 4.99.1.1
   Protoporphyrin + Fe2+ ⇌ Heme + 2 H+  (cytosol)
   Genes: lpj:JDM1_1096

9. Anaerobic Cobalt Chelatase, EC 4.99.1.3
   Co2+ + Sirohydrochlorin ⇌ Cobalt-precorrin 2 + 2 H+  (cytosol)
   Genes: kal:KALB_1452

10. Bilirubin:oxygen oxidoreductase, EC 1.3.3.5
   2 Bilirubin + O2 → 2 Biliverdin + 2 H2O  (cytosol)
   Genes: pue:FV140_01735

11. adenosylcobyric acid synthase (glutamine-hydrolysing), EC 6.3.5.10
   Adenosyl cobyrinate diamide + 4 H2O + 4 ATP + 4 L-Glutamine ⇌ Adenosylcobyric acid + 4 ADP + 4 Phosphate + 4 L-Glutamate + 4 H+  (cytosol)
   Genes: mru:mru_1638

12. (S)-4-Amino-5-oxopentanoate 4,5-aminomutase, EC 5.4.3.8
   L-Glutamate1-semialdehyde ⇌ 5-Aminolevulinate  (cytosol)
   Genes: nah:F5544_08375